gamma-linolenate biosynthesis II (animals) in an organism or community that the file does not name
Subsystem of C_symbiosum (DriesClose/Validation-PaRMMoSaHN), a genome-scale metabolic model of an organism or community that the file does not name. It holds 33 reactions.

- ATP + CoA + Butyrate => PPi + H+ + AMP + Butyryl-CoA in the cytosol. Butanoate:CoA ligase (AMP-forming) (EC 6.2.1.3), no gene assigned.
- ATP + CoA + Palmitate => PPi + H+ + AMP + Palmitoyl-CoA in the cytosol. Palmitate:CoA ligase (AMP-forming) (EC 6.2.1.3), no gene assigned.
- ATP + CoA + fa1 => PPi + AMP + fa1coa in the cytosol. FACOAL140(ISO) (EC 6.2.1.3), no gene assigned.
- ATP + CoA + fa4 => PPi + AMP + fa4coa in the cytosol. FACOAL150(anteiso) (EC 6.2.1.3), no gene assigned.
- ATP + CoA + fa3 => PPi + AMP + fa3coa in the cytosol. FACOAL150(ISO) (EC 6.2.1.3), no gene assigned.
- ATP + CoA + fa6 => PPi + AMP + fa6coa in the cytosol. FACOAL160(ISO) (EC 6.2.1.3), no gene assigned.
- ATP + CoA + fa12 => PPi + AMP + fa12coa in the cytosol. FACOAL170(anteiso) (EC 6.2.1.3), no gene assigned.
- ATP + CoA + fa11 => PPi + AMP + fa11coa in the cytosol. FACOAL170(ISO) (EC 6.2.1.3), no gene assigned.
- ATP + CoA + Myristic acid => PPi + H+ + AMP + Myristoyl-CoA in the cytosol. acyl-coenzyme A ligase (EC 6.2.1.3), no gene assigned.
- ATP [cytosol] + CoA [cytosol] + H+ [extracellular space] + Decanoate [extracellular space] => PPi [cytosol] + 2 H+ [cytosol] + AMP [cytosol] + Decanoyl-CoA [cytosol]. fatty-acid-CoA ligase (decanoate transport via vectoral Co-A coupling) (EC 6.2.1.3), no gene assigned.
- ATP [cytosol] + CoA [cytosol] + H+ [extracellular space] + ddca [extracellular space] => PPi [cytosol] + 2 H+ [cytosol] + AMP [cytosol] + Lauroyl-CoA [cytosol]. fatty-acid-CoA ligase (dodecanoate transport via vectoral Co-A coupling) (EC 6.2.1.3), no gene assigned.
- ATP [cytosol] + CoA [cytosol] + H+ [extracellular space] + Myristic acid [extracellular space] => PPi [cytosol] + 2 H+ [cytosol] + AMP [cytosol] + Myristoyl-CoA [cytosol]. fatty-acid-CoA ligase (tetradecanoate transport via vectoral Co-A coupling) (EC 6.2.1.3), no gene assigned.
- ATP [cytosol] + CoA [cytosol] + H+ [extracellular space] + tetradecenoate [extracellular space] => PPi [cytosol] + H+ [cytosol] + AMP [cytosol] + Tetradecenoyl-CoA [cytosol]. fatty-acid-CoA ligase (tetradecenoate transport via vectoral Co-A coupling) (EC 6.2.1.3), no gene assigned.
- ATP [cytosol] + CoA [cytosol] + H+ [extracellular space] + Palmitate [extracellular space] => PPi [cytosol] + 2 H+ [cytosol] + AMP [cytosol] + Palmitoyl-CoA [cytosol]. fatty-acid-CoA ligase (hexadecanoate transport via vectoral Co-A coupling) (EC 6.2.1.3), no gene assigned.
- ATP [cytosol] + CoA [cytosol] + H+ [extracellular space] + hexadecenoate [extracellular space] => PPi [cytosol] + H+ [cytosol] + AMP [cytosol] + Hexadecenoyl-CoA [cytosol]. fatty-acid-CoA ligase (hexadecenoate transport via vectoral Co-A coupling) (EC 6.2.1.3), no gene assigned.
- ATP [cytosol] + CoA [cytosol] + H+ [extracellular space] + ocdca [extracellular space] => PPi [cytosol] + 2 H+ [cytosol] + AMP [cytosol] + strcoa [cytosol]. fatty-acid-CoA ligase (octadecanoate transport via vectoral Co-A coupling) (EC 6.2.1.3), no gene assigned.
- ATP [cytosol] + CoA [cytosol] + H+ [extracellular space] + octadecenoate [extracellular space] => PPi [cytosol] + H+ [cytosol] + AMP [cytosol] + Octadecenoyl-CoA [cytosol]. fatty-acid-CoA ligase (octadecenoate transport via vectoral Co-A coupling) (EC 6.2.1.3), no gene assigned.
- ATP [cytosol] + CoA [cytosol] + H+ [extracellular space] + Hexanoate [extracellular space] => PPi [cytosol] + 2 H+ [cytosol] + AMP [cytosol] + Hexanoyl-CoA [cytosol]. fatty-acid-CoA ligase (hexanoate transport via vectoral Co-A coupling) (EC 6.2.1.3), no gene assigned.
- ATP [cytosol] + CoA [cytosol] + H+ [extracellular space] + octanoate [extracellular space] => PPi [cytosol] + 2 H+ [cytosol] + AMP [cytosol] + Octanoyl-CoA [cytosol]. fatty-acid-CoA ligase (octanoate transport via vectoral Co-A coupling) (EC 6.2.1.3), no gene assigned.
- ATP + CoA + octanoate => PPi + H+ + AMP + Octanoyl-CoA in the cytosol. octanoyl-CoA ligase (EC 6.2.1.3), no gene assigned.
- ATP + CoA + octadecynoate => PPi + AMP + Octadecynoyl-CoA in the cytosol. fatty-acid--CoA ligase (octadecynoate) (EC 6.2.1.3), no gene assigned.
- ATP + CoA + ocdca => PPi + H+ + AMP + strcoa in the cytosol. acyl-coenzyme A ligase (EC 6.2.1.3), no gene assigned.
- ATP + CoA + ddca => PPi + H+ + AMP + Lauroyl-CoA in the cytosol. acyl-coenzyme A ligase (EC 6.2.1.3), no gene assigned.
- ATP + CoA + Decanoate => PPi + H+ + AMP + Decanoyl-CoA in the cytosol. fatty-acid--CoA ligase (decanoate), peroxisomal (EC 6.2.1.3), no gene assigned.
- ATP + CoA + Fatty acid (Iso-C16:1) <=> PPi + H+ + AMP + Iso-C16:1 CoA in the cytosol. fatty-acid--CoA ligase (Iso-C16:1) (EC 6.2.1.3), no gene assigned.
- ATP + CoA + Fatty acid (Anteiso-C17:1) <=> PPi + H+ + AMP + Anteiso-C17:1 CoA in the cytosol. fatty-acid--CoA ligase (anteiso-C17:1) (EC 6.2.1.3), no gene assigned.
- ATP + CoA + Fatty acid (Iso-C17:1) <=> PPi + H+ + AMP + Iso-C17:1 CoA in the cytosol. fatty-acid--CoA ligase (Iso-C17:1) (EC 6.2.1.3), no gene assigned.
- ATP + CoA + fa1 => PPi + AMP + Iso-C14:0 CoA in the cytosol. fatty-acid--CoA ligase (Iso-C14:0) (EC 6.2.1.3), no gene assigned.
- ATP + CoA + fa4 => PPi + AMP + Anteiso-C15:0 CoA in the cytosol. fatty-acid--CoA ligase (anteiso-C15:0) (EC 6.2.1.3), no gene assigned.
- ATP + CoA + fa3 => PPi + AMP + Iso-C15:0 CoA in the cytosol. fatty-acid--CoA ligase (Iso-C15:0) (EC 6.2.1.3), no gene assigned.
- ATP + CoA + fa6 => PPi + AMP + Iso-C16:0 CoA in the cytosol. fatty-acid--CoA ligase (Iso-C16:0) (EC 6.2.1.3), no gene assigned.
- ATP + CoA + fa11 => PPi + AMP + Iso-C17:0 CoA in the cytosol. fatty-acid--CoA ligase (Iso-C17:0) (EC 6.2.1.3), no gene assigned.
- ATP + CoA + Oleate => PPi + H+ + AMP + cis-octadec-9-enoyl-coa in the cytosol. acyl coa transferase (c18:1(c9)) (EC 6.2.1.3), no gene assigned.